blankName (saracardoso/Metabolic_Models): Bile acid biosynthesis (part 1 of 2)
Organism: Homo sapiens
230 reactions and 97 genes.

- cholesterol + H+ + NADPH + O2 => 7alpha-hydroxycholesterol + H2O + NADP+ in the endoplasmic reticulum. MAR01581 (EC 1.14.13.17), encoded by CYP7A1. PMID 1591235, 2106520, 7288293.
- 7alpha-hydroxycholesterol + NAD+ => 7alpha-hydroxycholest-4-en-3-one + H+ + NADH in the endoplasmic reticulum. MAR01584 (EC 1.1.1.181), encoded by HSD3B7.
- 7alpha-hydroxycholest-4-en-3-one + H+ + NADPH + O2 => 7alpha,12alpha-dihydroxycholest-4-en-3-one + H2O + NADP+ in the endoplasmic reticulum. MAR01589 (EC 1.14.13.95), encoded by CYP8B1. PMID 1591235, 6806291. Closed in the default model.
- 7alpha-hydroxycholest-4-en-3-one + H+ + NADH + O2 => 7alpha,12alpha-dihydroxycholest-4-en-3-one + H2O + NAD+ in the endoplasmic reticulum. MAR01590 (EC 1.14.13.95), encoded by CYP8B1. Closed in the default model.
- 25-hydroxycholesterol + NADP+ <=> 7alpha-hydroxycholest-4-en-3-one + H+ + NADPH in the endoplasmic reticulum. Cholest-5-Ene-3Beta, 7Alpha-Diol:NAD+ 3-Oxidoreductase Bile Acid Biosynthesis (EC 1.1.1.181), encoded by HSD3B7. PMID 12679481.
- 7alpha-hydroxycholesterol + NADP+ => 7alpha-hydroxycholest-4-en-3-one + H+ + NADPH in the endoplasmic reticulum. MAR01585 (EC 1.1.1.181), encoded by HSD3B7. PMID 12679481.
- 7alpha,12alpha-dihydroxycholest-4-en-3-one + H+ + NADPH => 7alpha,12alpha-dihydroxy-5beta-cholestan-3-one + NADP+ in the cytosol. MAR01595 (EC 1.3.1.3, 1.3.99.6), encoded by AKR1D1. PMID 7508385. Closed in the default model.
- 7alpha,12alpha-dihydroxy-5beta-cholestan-3-one + H+ + NADH => 5beta-cholestan-3alpha,7alpha,12alpha-triol + NAD+ in the cytosol. MAR01598 (EC 1.1.1.50), encoded by AKR1C4. PMID 1591235, 3459552. Closed in the default model.
- 5beta-cholestan-3alpha,7alpha,12alpha-triol + H+ + NADPH + O2 => 5beta-cholestane-3alpha,7alpha,12alpha,26-tetrol + H2O + NADP+ in the cytosol. MAR01604 (EC 1.14.13.15), encoded by CYP27A1. PMID 1591235, 271969, 4026854, 7077149.
- 5beta-cholestane-3alpha,7alpha,12alpha,26-tetrol + NAD+ => 3alpha,7alpha,12alpha-trihydroxy-5beta-cholestan-26-al + H+ + NADH in the cytosol. MAR01608 (EC 1.14.13.15), encoded by CYP27A1. PMID 1591235, 6338006.
- 3alpha,7alpha,12alpha-trihydroxy-5beta-cholestan-26-al + H2O + NAD+ => 3alpha,7alpha,12alpha-trihydroxy-5beta-cholestanate + 2 H+ + NADH in the cytosol. MAR01611 (EC 1.14.13.15), encoded by CYP27A1. PMID 1591235, 5723340, 5914340.
- 3alpha,7alpha,12alpha-trihydroxy-5beta-cholestanate + ATP + CoA => 25(R)THCA-CoA + AMP + PPi in the cytosol. MAR01627 (EC 6.2.1.7), encoded by SLC27A5 or SLC27A2. PMID 10479480, 10749848, 11980911.
- H2O + NADP+ + 3alpha,7alpha,12alpha-trihydroxy-5beta-cholestan-27-al <=> 3alpha,7alpha,12alpha-trihydroxy-5beta-cholestanate + 2 H+ + NADPH in the cytosol. RE2626C, no gene assigned. PMID 9210654, 9660774.
- 3alpha,7alpha,12alpha-trihydroxy-5beta-cholestanate + 2 H+ + NADH => H2O + NAD+ + 3alpha,7alpha,12alpha-trihydroxy-5beta-cholestan-27-al in the cytosol. Aldehyde Dehydrogenase (NAD+) (EC 1.2.1.3), encoded by ALDH3A1 or ALDH9A1. PMID 1591235. Closed in the default model.
- 5beta-cholestane-3alpha,7alpha,12alpha,27,27-pentaol <=> H2O + 3alpha,7alpha,12alpha-trihydroxy-5beta-cholestan-27-al in the cytosol. RE3252C, no gene assigned. PMID 9210654, 9660774.
- 3alpha,7alpha,12alpha-trihydroxy-5beta-cholestan-26-al + H+ + NADH <=> 5beta-cholestane-3alpha,7alpha,12alpha,27-tetraol + NAD+ in the cytosol. MAR01803 (EC 1.14.13.15), encoded by CYP27A1. PMID 9660774.
- 5beta-cholestane-3alpha,7alpha,12alpha,27-tetraol + H+ + NADPH + O2 => 5beta-cholestane-3alpha,7alpha,12alpha,27,27-pentaol + H2O + NADP+ in the cytosol. MAR01804 (EC 1.14.13.-), encoded by CYP2E1 or CYP27A1. PMID 9210654, 9660774.
- 5beta-cholestane-3alpha,7alpha,12alpha,26-tetrol + H+ + NADPH + O2 => 5beta-cholestane-3alpha,7alpha,12alpha,27,27-pentaol + H2O + NADP+ in the cytosol. RE3251C, no gene assigned. PMID 9210654, 9660774. Closed in the default model.
- 7alpha,12alpha-dihydroxy-5beta-cholestan-3-one + H+ + NADPH => 5beta-cholestan-3alpha,7alpha,12alpha-triol + NADP+ in the cytosol. MAR01599 (EC 1.1.1.50, 1.1.1.213), encoded by AKR1C2 or AKR1C1 or AKR1C3 or AKR1C4. PMID 1591235, 3459552. Closed in the default model.
- 5beta-cholestan-3alpha,7alpha,12alpha-triol + H+ + NADPH + O2 => 5beta-cholestane-3alpha,7alpha,12alpha,26-tetrol + H2O + NADP+ in the mitochondria. MAR01605 (EC 1.14.13.15), encoded by CYP27A1. PMID 1708392, 2019602, 9660774.
- 5beta-cholestane-3alpha,7alpha,12alpha,26-tetrol + NAD+ => 3alpha,7alpha,12alpha-trihydroxy-5beta-cholestan-26-al + H+ + NADH in the mitochondria. MAR01609 (EC 1.14.13.15), encoded by CYP27A1.
- 3alpha,7alpha,12alpha-trihydroxy-5beta-cholestan-26-al + NADH + O2 => 3alpha,7alpha,12alpha-trihydroxy-5beta-cholestanate + H2O + NAD+ in the mitochondria. MAR01613 (EC 1.14.13.15), encoded by CYP27A1.
- 3alpha,7alpha,12alpha-trihydroxy-5beta-cholestan-27-al + H2O + NADP+ <=> 3alpha,7alpha,12alpha-trihydroxy-5beta-cholestanate + 2 H+ + NADPH in the mitochondria. RE2626M, encoded by CYP27A1. PMID 9210654, 9660774.
- 3alpha,7alpha,12alpha-trihydroxy-5beta-cholestanate + 2 H+ + NADH => 3alpha,7alpha,12alpha-trihydroxy-5beta-cholestan-27-al + H2O + NAD+ in the mitochondria. Aldehyde Dehydrogenase (NAD+) (EC 1.2.1.3), encoded by ALDH2 or ALDH1B1 or ALDH7A1. PMID 1591235.
- 3alpha,7alpha,12alpha-trihydroxy-5beta-cholestan-27-al + H+ + NADH <=> 5beta-cholestane-3alpha,7alpha,12alpha,27-tetraol + NAD+ in the mitochondria. MAR01806 (EC 1.14.13.15), encoded by CYP27A1. PMID 9660774.
- 5beta-cholestan-3alpha,7alpha,12alpha-triol + H+ + NADPH + O2 <=> 5beta-cholestane-3alpha,7alpha,12alpha,27-tetraol + H2O + NADP+ in the mitochondria. MAR01802 (EC 1.14.13.-), encoded by CYP2E1 or CYP27A1. PMID 9660774, 9660774, 9210654.
- 5beta-cholestane-3alpha,7alpha,12alpha,27-tetraol + H+ + NADPH + O2 => 5beta-cholestane-3alpha,7alpha,12alpha,27,27-pentaol + H2O + NADP+ in the mitochondria. MAR01805 (EC 1.14.13.-), encoded by CYP2E1 or CYP27A1. PMID 9210654, 9660774. Closed in the default model.
- 3alpha,7alpha,12alpha-trihydroxy-5beta-cholestan-27-al + H2O <=> 5beta-cholestane-3alpha,7alpha,12alpha,27,27-pentaol in the mitochondria. MAR01807 (EC 1.14.13.15), encoded by CYP27A1. PMID 9210654, 9660774.
- 5beta-cholestane-3alpha,7alpha,12alpha,26-tetrol + NAD+ <=> 3alpha,7alpha,12alpha-trihydroxy-5beta-cholestan-27-al + H+ + NADH in the mitochondria. RE2625M (EC 1.14.13.67), encoded by CYP27A1. PMID 9660774.
- 3alpha,7alpha,12alpha-trihydroxy-5beta-cholestan-26-al + NADPH + O2 => 3alpha,7alpha,12alpha-trihydroxy-5beta-cholestanate + H2O + NADP+ in the mitochondria. MAR01614 (EC 1.14.13.15), encoded by CYP27A1. PMID 1708392, 9660774.
- 5beta-cholestane-3alpha,7alpha,12alpha,26-tetrol + NADP+ => 3alpha,7alpha,12alpha-trihydroxy-5beta-cholestan-26-al + H+ + NADPH in the mitochondria. MAR01610 (EC 1.14.13.15), encoded by CYP27A1. PMID 1708392, 9660774.
- 5beta-cholestane-3alpha,7alpha,12alpha,26-tetrol + H+ + NADPH + O2 => 5beta-cholestane-3alpha,7alpha,12alpha,27,27-pentaol + H2O + NADP+ in the mitochondria. RE3251M, encoded by CYP27A1. PMID 9210654, 9660774.
- 3alpha,7alpha,12alpha-trihydroxy-5beta-cholestanate + ATP + CoA => 25(R)THCA-CoA + AMP + PPi in the endoplasmic reticulum. MAR01624 (EC 6.2.1.7), encoded by SLC27A5 or SLC27A2. PMID 10198260, 3183523, 8301225.
- 3alpha,7alpha,12alpha-trihydroxy-5beta-cholestanate + ATP + CoA => 25(R)THCA-CoA + AMP + PPi in the peroxisome. MAR01625 (EC 6.2.1.7), encoded by SLC27A5 or SLC27A2.
- 25(R)THCA-CoA => 25(S)THCA-CoA in the peroxisome. MAR01632 (EC 5.1.99.4), encoded by AMACR. PMID 11864182, 11060344, 10709654, 11060344, 11060344.
- 25(S)THCA-CoA + FADH2 + O2 => 3alpha,7alpha,12alpha-trihydroxy-5beta-cholest-24-enoyl-CoA + FAD + 2 H2O in the peroxisome. MAR01638 (EC 1.3.3.6, 1.17.99.-), encoded by ACOX3 or ACOX1.
- 3alpha,7alpha,12alpha-trihydroxy-5beta-cholest-24-enoyl-CoA + H2O => (24R,25R)3alpha,7alpha,12alpha,24-tetrahydroxy-5beta-cholestanoyl-CoA in the peroxisome. MAR01642 (EC 4.2.1.107), encoded by ACAA1 and EHHADH and HSD17B4. PMID 8902629. Closed in the default model.
- (24R,25R)3alpha,7alpha,12alpha,24-tetrahydroxy-5beta-cholestanoyl-CoA + NAD+ => 3alpha,7alpha,12alpha-trihydroxy-5beta-24-oxocholestanoyl-CoA + H+ + NADH in the peroxisome. MAR01646 (EC 1.1.1.35, 1.1.1.211), encoded by ACAA1 and EHHADH and HSD17B4. PMID 11330072.
- 3alpha,7alpha,12alpha-trihydroxy-5beta-24-oxocholestanoyl-CoA + CoA => choloyl-CoA + propanoyl-CoA in the peroxisome. MAR01652 (EC 2.3.1.176, 2.3.1.16), encoded by ACAA1 or SCP2 or MYO5B. PMID 1121274, 11356164, 6378901.
- choloyl-CoA + H2O => cholate + CoA + H+ in the peroxisome. MAR01663 (EC 3.1.2.27), encoded by ACOT8. PMID 11454857, 10944470, 10817395, 11673457.
- choloyl-CoA + taurine => CoA + taurocholate in the peroxisome. MAR01667 (EC 2.3.1.65), encoded by BAAT. PMID 10884298, 12239217, 12543708, 15026425, 3741411, 6884990.
- choloyl-CoA + glycine => CoA + glycocholate in the peroxisome. Bile Acid Coenzyme A: Amino Acid N-Acyltransferase (EC 2.3.1.65), encoded by BAAT. Closed in the default model.
- 3alpha,7alpha,12alpha-trihydroxy-5beta-cholest-24-enoyl-CoA + H+ + NADPH + O2 => 3alpha,7alpha,12alpha-trihydroxy-5beta-24-oxocholestanoyl-CoA + H2O + NADP+ in the peroxisome. Hydroxysteroid (17-Beta) Dehydrogenase 4 (EC 3.10.1.1), encoded by HSD17B4.
- 25(S)THCA-CoA + O2 => 3alpha,7alpha,12alpha-trihydroxy-5beta-cholest-24-enoyl-CoA + H2O2 in the peroxisome. MAR01639 (EC 1.3.3.6, 1.17.99.-), encoded by ACOX3 or ACOX1. PMID 11356170, 8943006.
- 25(R)THCA-CoA => 25(S)THCA-CoA in the mitochondria. MAR01635 (EC 5.1.99.4), encoded by AMACR. PMID 11864182, 11060344, 10709654, 11060344, 11060344.
- 25(S)THCA-CoA + O2 => 3alpha,7alpha,12alpha-trihydroxy-5beta-cholest-24-enoyl-CoA + H2O2 in the mitochondria. MAR01637 (EC 1.3.3.6, 1.17.99.-), encoded by ACOX3 or ACOX1. PMID 10709654.
- 3alpha,7alpha,12alpha-trihydroxy-5beta-24-oxocholestanoyl-CoA + CoA => choloyl-CoA + propanoyl-CoA in the mitochondria. MAR01653 (EC 2.3.1.176, 2.3.1.16), encoded by ACAA1 or SCP2 or MYO5B. PMID 1121274, 11356164, 6378901.
- choloyl-CoA + H2O => cholate + CoA + H+ in the mitochondria. MAR01662 (EC 3.1.2.27), encoded by ACOT8. PMID 11454857, 10944470, 10817395, 11673457.
- H2O + propanoyl-CoA => CoA + H+ + propanoate in the mitochondria. MAR03799 (EC 3.1.2.2), encoded by ACOT7 or ACOT2 or BAAT or ACOT4 or ACOT1 or ACOT6. PMID 11013297, 11013297. Closed in the default model.
- ATP [cytosol] + choloyl-CoA [cytosol] + H2O [cytosol] => ADP [cytosol] + choloyl-CoA [peroxisome] + H+ [cytosol] + Pi [cytosol]. MAR01659, encoded by IDH3G or PDZD4 or ABCD1 or SLC6A8 or PNCK or DUSP9 or SSR4 or SRPK3 or BCAP31 or PLXNB3 or L1CAM. PMID 18619829. Closed in the default model.
- choloyl-CoA + H2O => cholate + CoA + H+ in the cytosol. MAR01660 (EC 3.1.2.27), encoded by ACOT8. PMID 10884298.
- cholate + H2O + NADP+ => 3alpha,12alpha-dihydroxy-5beta-cholanate + H+ + NADPH + O2 in the cytosol. MAR01830 (EC 1.14.13.17), encoded by CYP7A1. PMID 12393855, 11344576.
- 3alpha,12alpha-dihydroxy-5beta-cholanate + ATP + CoA <=> AMP + deoxycholoyl-CoA + PPi in the cytosol. MAR01832 (EC 6.2.1.7), encoded by SLC27A5 or SLC27A2. PMID 6639941.
- CoA + H+ + taurodeoxycholate <=> deoxycholoyl-CoA + taurine in the cytosol. MAR01835 (EC 2.3.1.65), encoded by BAAT. PMID 11980911, 11980911, 10884298.
- deoxycholoyl-CoA + glycine => CoA + glycodeoxycholate in the cytosol. MAR10069, no gene assigned.
- 3alpha,12alpha-dihydroxy-5beta-cholanate + glycine + H+ <=> glycodeoxycholate + H2O in the cytosol. MAR01834 (EC 3.5.1.24), no gene assigned.
- glycodeoxycholate + PAPS => H+ + PAP + Glycodeoxycholic acid 3-sulfate in the cytosol. Glycodeoxycholic acid sulfotransferase (EC 2.8.2.14), encoded by SULT2A1. PMID 16949895, 19131563, 25210150. Closed in the default model.
- PAPS + taurolithocholate <=> H+ + PAP + sulfotaurolithocholate in the cytosol. MAR01843 (EC 2.8.2.14), encoded by SULT2A1.
- choloyl-CoA + taurine => CoA + taurocholate in the cytosol. MAR01668 (EC 2.3.1.65), encoded by BAAT. PMID 10884298, 12239217, 12543708, 15026425, 3741411, 6884990. Closed in the default model.
- PAPS + taurocholate => H+ + PAP + Taurocholic acid 3-sulfate in the cytosol. Taurocholic acid sulfotransferase (EC 2.8.2.14), encoded by SULT2A1. PMID 16949895, 19131563, 25210150. Closed in the default model.
- chenodeoxycholoyl-CoA + taurine => CoA + taurochenodeoxycholate in the cytosol. MAR01723 (EC 2.3.1.65), encoded by BAAT. PMID 12810727, 6884990. Closed in the default model.
- NADPH + O2 + taurochenodeoxycholate => H2O + NADP+ + Taurohyocholic acid; N-(3alpha,6alpha,7alpha-Trihydroxy-5beta-cholan-24-oyl)taurine in the cytosol. Taurochenodeoxycholic acid 6alpha-hydroxylase (EC 1.14.13.97), encoded by CYP3A4. PMID 10216279, 17263554. Closed in the default model.
- PAPS + taurochenodeoxycholate => H+ + PAP + Taurochenodeoxycholic acid 3-sulfate in the cytosol. Taurochenodeoxycholic acid sulfotransferase (EC 2.8.2.14), encoded by SULT2A1. PMID 16949895, 19131563, 25210150. Closed in the default model.
- AMP + H+ + PPi + taurolithocholate <=> ATP + lithocholate + taurine in the cytosol. MAR01841 (EC 6.2.1.-, 2.3.1.65), encoded by BAAT. PMID 11980911, 11980911.
- 2 H+ + lithocholate + NADPH + O2 => H2O + hyodeoxycholate + NADP+ in the cytosol. MAR01838 (EC 1.14.13.97), encoded by CYP3A4.
- hyodeoxycholate + UDP-glucuronate => H+ + UDP + Hyodeoxycholic acid-24glucuronide, HDCA-24G in the cytosol. UDP-Glucuronosyltransferase (UGT) cytosolic (hyodeoxycholic acid) (EC 2.4.1.17), encoded by UGT2A3 or UGT2A1 or UGT1A3. PMID 10529008, 8244999, 21995321, 23756265. Closed in the default model.
- hyodeoxycholate + UDP-glucuronate => H+ + UDP + Hyodeoxycholic acid-6glucuronide, HDCA-6G in the cytosol. UDP-Glucuronosyltransferase (UGT) cytosolic (hyodeoxycholic acid) (EC 2.4.1.17), encoded by UGT2A3 or UGT2B4 or UGT2B7 or UGT2A1. PMID 10529008, 8244999, 23756265. Closed in the default model.
- ATP + CoA + hyodeoxycholate => AMP + H+ + PPi + hyodeoxycholoyl-CoA in the cytosol. MAR10121 (EC 6.2.1.7), no gene assigned.
- H2O + hyodeoxycholoyl-CoA => CoA + hyodeoxycholate in the cytosol. MAR10122, no gene assigned. Closed in the default model.
- taurine + hyodeoxycholoyl-CoA => CoA + H+ + tauro-hyodeoxycholic acid in the cytosol. MAR10123, no gene assigned. Closed in the default model.
- glycine + hyodeoxycholoyl-CoA => CoA + H+ + glycohyodeoxycholic acid in the cytosol. MAR10124, no gene assigned.
- H+ + lithocholate + NADPH + O2 => 3alpha,12alpha-dihydroxy-5beta-cholanate + H2O + NADP+ in the cytosol. MAR01839 (EC 1.14.13.95), encoded by CYP8B1. PMID 11980911. Closed in the default model.
- 3alpha,12alpha-dihydroxy-5beta-cholanate + H+ + NADPH + O2 => 2 H2O + NADP+ + 3-dehydro-Deoxycholate in the cytosol. 3-dehydro-deoxycholic acid formation (EC 1.14.13.97), encoded by CYP3A4. PMID 15708356, 17263554. Closed in the default model.
- 3alpha,12alpha-dihydroxy-5beta-cholanate + UDP-glucuronate => UDP + Deoxycholic acid-24glucuronide, CDA-24G in the cytosol. UDP-Glucuronosyltransferase (UGT) cytosolic (deoxycholic acid) (EC 2.4.1.17), encoded by UGT2B7 or UGT2A1. PMID 23756265, 21995321. Closed in the default model.
- 3alpha,12alpha-dihydroxy-5beta-cholanate + UDP-glucuronate => UDP + Deoxycholic acid-3glucuronide, CDA-3G in the cytosol. UDP-Glucuronosyltransferase (UGT) cytosolic (deoxycholic acid) (EC 2.4.1.17), encoded by UGT2B7 or UGT2A1. PMID 23756265, 21995321. Closed in the default model.
- 3alpha,12alpha-dihydroxy-5beta-cholanate + PAPS => H+ + PAP + Deoxycholic acid 3-sulfate in the cytosol. Deoxycholic acid sulfotransferase (EC 2.8.2.14), encoded by SULT2A1. PMID 16949895, 19131563, 25210150. Closed in the default model.
- AMP + glycolithocholate + H+ + PPi <=> ATP + glycine + lithocholate in the cytosol. MAR01844 (EC 6.2.1.-, 2.3.1.65), encoded by BAAT. PMID 11980911, 11980911.
- choloyl-CoA + glycine => CoA + glycocholate in the cytosol. MAR01670 (EC 2.3.1.65), encoded by BAAT. PMID 10884298, 12239217, 12543708, 15026425, 3741411, 6884990.
- glycocholate + PAPS => H+ + PAP + Glycocholic acid 3-sulfate in the cytosol. Glycocholic acid sulfotransferase (EC 2.8.2.14), encoded by SULT2A1. PMID 16949895, 19131563, 25210150. Closed in the default model.
- chenodeoxycholoyl-CoA + glycine => CoA + glycochenodeoxycholate in the cytosol. MAR01722 (EC 2.3.1.65), encoded by BAAT. PMID 12810727, 6884990. Closed in the default model.
- glycochenodeoxycholate + PAPS => H+ + PAP + Glycochenodeoxycholic acid 3-sulfate in the cytosol. Glycochenodeoxycholic acid sulfotransferase (EC 2.8.2.14), encoded by SULT2A1. PMID 16949895, 19131563, 25210150. Closed in the default model.
- glycine + Ursodeoxycholyl Coenzyme A => CoA + glycoursodeoxycholate in the cytosol. Formation of Glycoursodeoxycholate, encoded by BAAT. PMID 11344576, 6631218. Closed in the default model.
- ATP [cytosol] + glycoursodeoxycholate [cytosol] + H2O [cytosol] => ADP [cytosol] + glycoursodeoxycholate [extracellular] + H+ [cytosol] + Pi [cytosol]. Transport of Bile Acid, Glycoursodeoxycholate, Active Transport, encoded by ABCB11 or ABCC3 or ABCC11. PMID 19498215. Closed in the default model.
- glycoursodeoxycholate + PAPS => H+ + PAP + Glycoursodeoxycholic acid 3-sulfate in the cytosol. Glycoursodeoxycholic acid sulfotransferase (EC 2.8.2.14), encoded by SULT2A1. PMID 16949895, 19131563, 25210150. Closed in the default model.
- glycine + hyocholoyl-CoA => CoA + H+ + glycohyocholic acid in the cytosol. MAR10108, no gene assigned. PMID 12810727, 6884990.
- glycine + dehydrocholoyl-CoA => CoA + H+ + glycodehydrocholic acid in the cytosol. MAR10114, no gene assigned. PMID 12810727, 6884990.
- glycine + ursodeoxycholoyl-CoA => CoA + glycoursodeoxycholate in the cytosol. MAR10131, no gene assigned.
- H+ + lithocholate + NADPH + O2 => 2 H2O + NADP+ + 3-dehydro-Lithocholate in the cytosol. 3-dehydro-lithocholic acid formation (EC 1.14.13.97), encoded by CYP3A4. PMID 15708356, 17263554. Closed in the default model.
- lithocholate + UDP-glucuronate => UDP + Lithocholic acid-24glucuronide, CDCA-24G in the cytosol. UDP-Glucuronosyltransferase (UGT) cytosolic (lithocholic acid) (EC 2.4.1.17), encoded by UGT2A3 or UGT2B7 or UGT2A1 or UGT1A3. PMID 17058234, 23756265, 25210150. Closed in the default model.
- lithocholate + UDP-glucuronate => UDP + Lithocholic acid-3glucuronide, CDCA-3G in the cytosol. UDP-Glucuronosyltransferase (UGT) cytosolic (lithocholic acid) (EC 2.4.1.17), encoded by UGT2A3 or UGT2B7 or UGT2A1. PMID 17058234, 23756265, 25210150, 16749861, 10529008, 21995321. Closed in the default model.
- lithocholate + PAPS => H+ + PAP + Lithocholic acid 3-sulfate in the cytosol. Lithocholic acid sulfotransferase (EC 2.8.2.14), encoded by SULT2A1. PMID 16949895, 19131563, 25210150. Closed in the default model.
- taurine + Ursodeoxycholyl Coenzyme A => CoA + tauroursodeoxycholate in the cytosol. Formation of Tauroursodeoxycholate, encoded by BAAT. PMID 11344576, 6631218. Closed in the default model.
- ATP [cytosol] + H2O [cytosol] + tauroursodeoxycholate [cytosol] => ADP [cytosol] + H+ [cytosol] + Pi [cytosol] + tauroursodeoxycholate [extracellular]. Transport of Bile Acid, Tauroursodeoxycholate, Active Transport, encoded by ABCB11 or ABCC3 or ABCC11. PMID 19498215. Closed in the default model.
- PAPS + tauroursodeoxycholate => H+ + PAP + Tauroursodeoxycholic acid 3-sulfate in the cytosol. Tauroursodeoxycholic acid sulfotransferase (EC 2.8.2.14), encoded by SULT2A1. PMID 16949895, 19131563, 25210150. Closed in the default model.
- taurine + omega-muricholoyl-CoA => CoA + H+ + tauro-omega-muricholic acid in the cytosol. MAR10099, no gene assigned. PMID 12810727, 6884990.
- taurine + hyocholoyl-CoA => CoA + H+ + taurohyocholic acid in the cytosol. MAR10107, no gene assigned. PMID 12810727, 6884990.
- taurine + dehydrocholoyl-CoA => CoA + H+ + taurodehydrocholic acid in the cytosol. MAR10113, no gene assigned. PMID 12810727, 6884990.
- taurine + ursodeoxycholoyl-CoA => CoA + tauroursodeoxycholate in the cytosol. MAR10130, no gene assigned.
- cholate + H+ + NADPH + O2 => 2 H2O + NADP+ + 3-Dehydrocholic acid; 3oxo-7alpha,12alpha-Dihydroxy-5beta-cholan-24-oic acid in the cytosol. 3-dehydrocholic acid formation (EC 1.14.13.97), encoded by CYP3A4. PMID 15708356, 17263554. Closed in the default model.
- cholate + UDP-glucuronate => UDP + Cholic acid-24glucuronide, CA-24G in the cytosol. UDP-Glucuronosyltransferase (UGT) cytosolic (cholic acid) (EC 2.4.1.17), encoded by UGT2A1. PMID 10529008, 8244999, 21995321, 23756265. Closed in the default model.
- cholate + PAPS => H+ + PAP + Cholic acid 3-sulfate in the cytosol. Cholic acid sulfotransferase (EC 2.8.2.14), encoded by SULT2A1. PMID 16949895, 19131563, 25210150. Closed in the default model.
- 7alpha-hydroxycholest-4-en-3-one + H+ + NADPH => 7alpha-hydroxy-5beta-cholestan-3-one + NADP+ in the cytosol. MAR01673 (EC 1.3.1.3, 1.3.99.6), encoded by AKR1D1. PMID 7508385.
- 7alpha-hydroxy-5beta-cholestan-3-one + H+ + NADPH => 5beta-cholestane-3alpha,7alpha-diol + NADP+ in the cytosol. MAR01676 (EC 1.1.1.213, 1.1.1.50), encoded by AKR1C2 or AKR1C1 or AKR1C3 or AKR1C4. PMID 1554355, 1591235, 3459552. Closed in the default model.
- 5beta-cholestane-3alpha,7alpha-diol + H+ + NADPH + O2 => 5beta-cholestane-3alpha,7alpha,26-triol + H2O + NADP+ in the cytosol. MAR01681 (EC 1.14.13.15), encoded by CYP27A1. PMID 1708392, 2019602, 9660774.
- 3alpha,7alpha-dihydroxy-5beta-cholestan-26-al + H+ + NADH <=> 5beta-cholestane-3alpha,7alpha,26-triol + NAD+ in the cytosol. MAR01684 (EC 1.1.1.1), encoded by ADHFE1 or ADH6 or ADH1A or ADH7 or ADH1B or ADH5 or ADH4 or ADH1C. PMID 5487878, 6338006, 6379302.
- 5beta-cholestane-3alpha,7alpha-diol + H+ + NADPH + O2 => H2O + NADP+ + 5beta-cholestane-3alpha,7alpha,27-triol in the cytosol. RE1826C (EC 1.1.1.1), no gene assigned. PMID 11454857. Closed in the default model.
- NAD+ + 5beta-cholestane-3alpha,7alpha,27-triol => 3alpha,7alpha-dihydroxy-5beta-cholestan-26-al + H+ + NADH in the cytosol. RE1804C (EC 1.5.3.11), no gene assigned. PMID 9660774. Closed in the default model.
- 3alpha,7alpha-dihydroxy-5beta-cholestan-26-al + H2O + NAD+ <=> 3alpha,7alpha-dihydroxy-5beta-cholestanate + 2 H+ + NADH in the cytosol. MAR01692 (EC 1.2.1.3), encoded by ALDH3A2 or ALDH2 or ALDH1B1 or ALDH9A1 or ALDH7A1. PMID 11182138, 8155713, 9538213.
- 3alpha,7alpha-dihydroxy-5beta-cholestanate + ATP + CoA => 25(R)DHCA-CoA + AMP + PPi in the cytosol. MAR01697 (EC 6.2.1.28, 6.2.1.7), encoded by SLC27A5 or SLC27A2. PMID 10479480, 10749848, 11980911.
- 25(R)DHCA-CoA + CoA + O2 => chenodeoxycholoyl-CoA + H2O + propanoyl-CoA in the cytosol. Propionyl Coenzyme A C2-Trimethyltridecanoyltransferase (EC 2.3.1.154), no gene assigned. PMID 10706581. Closed in the default model.
- chenodeoxycholoyl-CoA + H2O => chenodiol + CoA + H+ in the cytosol. MAR01718 (EC 3.1.2.2), encoded by ACOT7 or ACOT2 or BAAT or ACOT4 or ACOT1 or ACOT6. PMID 11673457, 11454857, 10944470, 10817395. Closed in the default model.
- AMP + chenodeoxycholoyl-CoA + PPi <=> ATP + chenodiol + CoA in the cytosol. MAR01726 (EC 6.2.1.7), encoded by SLC27A5 or SLC27A2. PMID 10749848, 10884298, 15026425, 438652, 6173037.
- chenodiol + PAPS => H+ + PAP + sulfochenodeoxycholate in the cytosol. MAR01729 (EC 2.8.2.14), encoded by SULT2A1. Closed in the default model.
- H2O + sulfochenodeoxycholate => chenodiol + H+ + sulfate in the cytosol. MAR01730 (EC 3.1.6.2), encoded by STS. PMID 1606923, 10049998.
- 3alpha,7alpha-dihydroxy-5beta-cholestan-26-al + H2O + NADP+ => 3alpha,7alpha-dihydroxy-5beta-cholestanate + 2 H+ + NADPH in the cytosol. RE1807C (EC 5.3.3.8), no gene assigned. PMID 9660774. Closed in the default model.
- 7alpha-hydroxy-5beta-cholestan-3-one + H+ + NADH => 5beta-cholestane-3alpha,7alpha-diol + NAD+ in the cytosol. MAR01678 (EC 1.1.1.50), encoded by AKR1C4. PMID 1554355, 1591235, 3459552.